One subsystem of iCTH728 (maranasgroup/iCTH669), a genome-scale metabolic model of an organism or community that the file does not name: 4 reactions and 6 genes.
The model file names no subsystems; reactions are grouped by the subsystem or pathway that their identifiers have in BiGG, VMH, KEGG or MetaCyc, so a group may be only a fragment of its pathway.

- ATP_c + IDP_c → ADP_c + ITP_c in the cytosol. ATP:IDP phosphotransferase, mitochondria (EC 2.7.4.6), encoded by CLO1313_RS07615_CDS_1. Rhea 30347, 30348, 30349, 30350; KEGG R00722; MetaNetX MNXR55766.
- AIR_c + CO2_c → 5 Phosphoribosyl 4 carboxy 5 aminoimidazole c + H plus c in the cytosol. 1-(5-phospho-D-ribosyl)-5-amino-4-imidazolecarboxylate carboxy-lyase (EC 4.1.1.21), encoded by CLO1313_RS09365_CDS_1 or CLO1313_RS05140_CDS_1. KEGG R04209.
- AICAR_c + H plus c + PPi_c ⇌ 5-Amino-4-imidazolecarboxyamide + PRPP_c in the cytosol. Adenine phosphoribosyltransferase (EC 2.4.2.7), encoded by CLO1313_RS04660_CDS_1 or CLO1313_RS04650_CDS_1. Rhea 31135, 31136, 31137, 31138; KEGG R04378; MetaNetX MNXR54985.
- Guanine_c + PRPP_c → GMP_c + H plus c + PPi_c in the cytosol. GMP:diphosphate 5-phospho-alpha-D-ribosyltransferase (EC 2.4.2.7, 2.4.2.8, 2.4.2.22), encoded by CLO1313_RS14875_CDS_1 or CLO1313_RS04650_CDS_1. Rhea 25424, 25425, 25426, 25427; KEGG R01229; MetaNetX MNXR55611.

Genes: CLO1313_RS07615_CDS_1, CLO1313_RS14875_CDS_1, CLO1313_RS04650_CDS_1, CLO1313_RS04660_CDS_1, CLO1313_RS09365_CDS_1, CLO1313_RS05140_CDS_1

Subsystem: Purine metabolism